Lactobacillus plantarum strain Nizo2801 (Tjmoutinho/Lactobacillus): genome-scale metabolic model of Lactiplantibacillus plantarum
File 1590.215.xml in the GitHub repository Tjmoutinho/Lactobacillus.

The model has 1117 reactions, 1157 metabolites and 664 genes. Metabolites by compartment: cytosol 1056, extracellular 101.
The model file names no subsystems; reactions are grouped by the subsystem or pathway that their identifiers have in BiGG, VMH, KEGG or MetaCyc, so a group may be only a fragment of its pathway.

Subsystems (reactions, genes):
- Reactions with no subsystem: 283, 245
- Transport: 109, 112
- Exchange and demand reactions: 102, 0
- Purine metabolism: 46, 44
- Pyrimidine metabolism: 43, 45
- Glycolysis / Gluconeogenesis: 23, 41
- Arginine and proline metabolism: 20, 16
- Glycine, serine and threonine metabolism: 20, 27
- Cysteine and methionine metabolism: 18, 18
- Fatty acid biosynthesis: 18, 5
- Porphyrin and chlorophyll metabolism: 17, 5
- Galactose metabolism: 16, 19
- Phenylalanine, tyrosine and tryptophan biosynthesis: 16, 16
- Histidine metabolism: 15, 15
- Pentose phosphate pathway: 15, 23
- Alanine, aspartate and glutamate metabolism: 14, 19
- Amino sugar and nucleotide sugar metabolism: 14, 15
- Pentose and glucuronate interconversions: 11, 16
- Pantothenate and CoA biosynthesis: 11, 7
- One carbon pool by folate: 11, 7
- Folate biosynthesis: 10, 8
- Glycerophospholipid metabolism: 10, 11
- Pyruvate metabolism: 10, 20
- Terpenoid backbone biosynthesis: 9, 12
- Starch and sucrose metabolism: 8, 12
- Propanoate metabolism: 8, 14
- Riboflavin metabolism: 8, 6
- Thiamine metabolism: 8, 7
- Nicotinate and nicotinamide metabolism: 8, 9
- Peptidoglycan biosynthesis: 7, 5
- Streptomycin biosynthesis: 7, 9
- Lysine biosynthesis: 7, 4
- Vitamin B6 metabolism: 7, 4
- Fructose and mannose metabolism: 7, 8
- Glyoxylate and dicarboxylate metabolism: 7, 6
- Naphthalene degradation: 7, 6
- Ubiquinone and other terpenoid-quinone biosynthesis: 7, 6
- Primary bile acid biosynthesis: 6, 4
- Anthocyanin biosynthesis: 6, 1
- Glutathione metabolism: 5, 5
- Sphingolipid metabolism: 4, 3
- beta-Alanine metabolism: 4, 5
- Atrazine degradation: 4, 3
- Retinol metabolism: 4, 6
- Carbon fixation in photosynthetic organisms: 4, 6
- Tryptophan metabolism: 4, 3
- Glycerolipid metabolism: 4, 10
- Methane metabolism: 3, 5
- Phenylalanine metabolism: 3, 4
- Citrate cycle (TCA cycle): 3, 2
- Phosphonate and phosphinate metabolism: 3, 3
- Geraniol degradation: 3, 1
- Steroid biosynthesis: 3, 1
- Lysine degradation: 3, 2
- Aminobenzoate degradation: 3, 2
- Valine, leucine and isoleucine degradation: 3, 1
- superpathway of chorismate metabolism: 3, 2
- Drug metabolism - cytochrome P450: 3, 5
- D-Glutamine and D-glutamate metabolism: 3, 3
- Limonene and pinene degradation: 2, 1
- Ascorbate and aldarate metabolism: 2, 2
- Taurine and hypotaurine metabolism: 2, 4
- Inositol phosphate metabolism: 2, 1
- Arachidonic acid metabolism: 2, 1
- Ether lipid metabolism: 2, 1
- Polycyclic aromatic hydrocarbon degradation: 2, 1
- Chloroalkane and chloroalkene degradation: 2, 5
- Fatty Acid Degradation: 2, 5
- D-Alanine metabolism: 2, 3
- Carotenoid biosynthesis: 2, 3
- Glycosphingolipid biosynthesis - ganglio series: 2, 2
- Benzoate degradation: 2, 1
- Zeatin biosynthesis: 2, 1
- Drug metabolism - other enzymes: 2, 2
- Tyrosine metabolism: 2, 10
- Biosynthesis of siderophore group nonribosomal peptides: 1, 1
- S-adenosyl-L-methionine cycle I: 1, 1
- superpathway of purines degradation in plants: 1, 1
- homospermidine biosynthesis: 1, 1
- (aminomethyl)phosphonate degradation: 1, 1
- Tropane, piperidine and pyridine alkaloid biosynthesis: 1, 1
- 2-deoxy-D-glucose 6-phosphate degradation: 1, 1
- pyruvate fermentation to opines: 1, 1
- L-proline biosynthesis II (from arginine): 1, 3
- poly(ribitol phosphate) wall teichoic acid biosynthesis I (B. subtilis): 1, 1
- fructan biosynthesis: 1, 2
- glycerol degradation I: 1, 6
- citrate lyase activation: 1, 1
- Clavulanic acid biosynthesis: 1, 2
- Synthesis and degradation of ketone bodies: 1, 1
- Lipoic acid metabolism: 1, 2
- succinoglycan biosynthesis: 1, 2
- Flavone and flavonol biosynthesis: 1, 2
- Butanoate metabolism: 1, 1
- rubber biosynthesis: 1, 1
- Nitrogen metabolism: 1, 1
- sophoraflavanone G biosynthesis: 1, 1
- galactitol degradation: 1, 1
- glycerol degradation V: 1, 4
- heterolactic fermentation: 1, 2
- ATP biosynthesis: 1, 4
- Lipopolysaccharide biosynthesis: 1, 1
- superpathway of methylglyoxal degradation: 1, 2
- aerobic respiration I (cytochrome c): 1, 1
- dibenzothiophene desulfurization: 1, 3
- lactose degradation II: 1, 1
- Cyanoamino acid metabolism: 1, 1
- ophiobolin F biosynthesis: 1, 3
- Metabolism of xenobiotics by cytochrome P450: 1, 5
- L-methionine salvage from L-homocysteine: 1, 1
- L-lysine biosynthesis V: 1, 1
- Sesquiterpenoid and triterpenoid biosynthesis: 1, 1
- superpathway of cytosolic glycolysis (plants), pyruvate dehydrogenase and TCA cycle: 1, 1
- Styrene degradation: 1, 1
- C5-Branched dibasic acid metabolism: 1, 1
- sedoheptulose bisphosphate bypass: 1, 3
- pentose phosphate pathway (oxidative branch) I: 1, 1
- superpathway of pentose and pentitol degradation: 1, 1
- superpathway of ergosterol biosynthesis I: 1, 0
- L-isoleucine degradation I: 1, 0
- enterobacterial common antigen biosynthesis: 1, 0
- L-leucine degradation I: 1, 0

Biomass reaction GramPositiveBiomass auto biomass: 41.2914 ATP + 0.00793966 NAD + 0.00793966 NADP + 0.00793966 CoA + 0.00793966 FAD + 0.00793966 Pyridoxal phosphate + 0.00793966 S-Adenosyl-L-methionine + 0.261005 L-Glutamate + 0.00793966 Heme + 0.00793966 Mn2+ + 0.409331 Glycine + 0.00793966 Zn2+ + 0.267561 L-Alanine + 0.0424026 GTP + 0.323695 L-Lysine + 0.148326 L-Aspartate + 0.00793966 GSH + 0.00793966 Sulfate + 0.193398 L-Arginine + 0.0261242 CTP + 0.261005 L-Glutamine + 0.216753 L-Serine + 0.00793966 TPP + 0.00793966 Cu2+ + 0.113498 L-Methionine + 0.0282247 UTP + 0.00793966 Ca2+ + 0.0544956 L-Tryptophan + 0.176189 L-Phenylalanine + 41.257 H+ + 0.11104 L-Tyrosine + 0.056954 L-Cysteine + 0.00793966 Tetrahydrofolate + 0.00793966 Cl- + 0.34746 L-Leucine + 0.0149344 dATP + 0.00793966 Putrescine + 0.0819482 L-Histidine + 0.161028 L-Proline + 0.148326 L-Asparagine + 0.00793966 Co2+ + 0.307716 L-Valine + 0.186842 L-Threonine + 0.00793966 Calomide + 0.00793966 10-Formyltetrahydrofolate + 0.00793966 K+ + 0.00793966 Riboflavin + 0.0119405 dGTP + 0.00793966 Mg + 0.00793966 Spermidine + 0.270429 L-Isoleucine + 0.00793966 5-Methyltetrahydrofolate + 0.0119405 dCTP + 0.0149344 TTP + 0.00793966 Siroheme + 0.00180606 Bactoprenyl diphosphate + 0.00793966 Fe2+ + 0.00793966 fe3 + 0.00180606 tcam + 0.00793966 ACP + 0.00793966 2-Demethylmenaquinone 8 + 0.00793966 Menaquinone 8 + 0.00858713 phosphatidylethanolamine dioctadecanoyl + 0.00858713 Phosphatidylglycerol dioctadecanoyl + 0.00793966 Ubiquinone-8 + 0.00180606 Peptidoglycan polymer (n subunits) + 0.00180606 glycerol teichoic acid (n=45), linked, unsubstituted + 0.00180606 glycerol teichoic acid (n=45), linked, D-ala substituted + 0.00180606 glycerol teichoic acid (n=45), linked, glucose substituted + 0.00858713 Diisoheptadecanoylphosphatidylethanolamine + 0.00858713 Dianteisoheptadecanoylphosphatidylethanolamine + 0.00858713 Diisoheptadecanoylphosphatidylglycerol + 0.00858713 Dianteisoheptadecanoylphosphatidylglycerol + 0.00180606 Stearoyllipoteichoic acid (n=24), linked, unsubstituted + 0.00180606 Isoheptadecanoyllipoteichoic acid (n=24), linked, unsubstituted + 0.00180606 Anteisoheptadecanoyllipoteichoic acid (n=24), linked, unsubstituted + 0.00180606 Stearoyllipoteichoic acid (n=24), linked, glucose substituted + 0.00180606 Isoheptadecanoyllipoteichoic acid (n=24), linked, glucose substituted + 0.00180606 Anteisoheptadecanoyllipoteichoic acid (n=24), linked, glucose substituted + 0.00180606 Stearoyllipoteichoic acid (n=24), linked, N-acetyl-D-glucosamine + 0.00180606 Isoheptadecanoyllipoteichoic acid (n=24), linked, N-acetyl-D-glucosamine + 0.00180606 Anteisoheptadecanoyllipoteichoic acid (n=24), linked, N-acetyl-D-glucosamine + 0.00180606 Stearoyllipoteichoic acid (n=24), linked, D-alanine substituted + 0.00180606 Isoheptadecanoyllipoteichoic acid (n=24), linked, D-alanine substituted + 0.00180606 Anteisoheptadecanoyllipoteichoic acid (n=24), linked, D-alanine substituted + 0.00858713 Stearoylcardiolipin (B. subtilis) + 0.00858713 Isoheptadecanoylcardiolipin (B. subtilis) + 0.00858713 Anteisoheptadecanoylcardiolipin (B. subtilis) + Protein biosynthesis + DNA replication + RNA transcription => 45.354 H2O + 41.257 ADP + 41.2491 Phosphate + 0.184896 PPi + 0.00793966 Dimethylbenzimidazole + 0.00793966 Cobinamide + Biomass + 0.00793966 apo-ACP + 0.00722423 Peptidoglycan polymer (n-1 subunits)